Inositol phosphate metabolism in Granulicella tundricola MP5ACTX9
Subsystem of Path2Models BMID000000141380, a genome-scale metabolic model of Granulicella tundricola MP5ACTX9. It holds 9 reactions and 9 genes.
The model assigns no subsystems; reactions are grouped by the KEGG pathway of their KEGG reaction, so a group may be only a fragment of its pathway. Arrows are two-way because the pipeline did not curate directions.

reaction | equation | compartment | EC | gene rule | PMID
MNXR5115_i: D-glyceraldehyde-3-phosphate aldose-ketose-isomerase | glycerone phosphate ⇌ D-glyceraldehyde 3-phosphate | intracellular | 5.3.1.1 | AciX9_2260 or AciX9_2525 | -
MNXR3107_i: myo-Inositol:oxygen oxidoreductase | H(+) + H2O + D-glucopyranuronate ⇌ myo-inositol + dioxygen | intracellular | 1.13.99.1 | AciX9_4058 | -
MNXR3546_i: 1D-myo-Inositol 3-phosphate phosphohydrolase | H2O + 1D-myo-inositol 3-phosphate(2-) ⇌ myo-inositol + phosphate | intracellular | 3.1.3.25 | AciX9_2629 | -
MNXR3547_i: 1D-myo-Inositol 4-phosphate phosphohydrolase | H2O + 1D-myo-inositol 4-phosphate(2-) ⇌ myo-inositol + phosphate | intracellular | 3.1.3.25 | AciX9_2629 | -
MNXR3542_i: 1D-myo-Inositol 1-phosphate phosphohydrolase | H2O + 1D-myo-inositol 1-phosphate(2-) ⇌ myo-inositol + phosphate | intracellular | 3.1.3.25 | AciX9_2629 | -
MNXR60386_i: 1D-myo-inositol-3-phosphate lyase (isomerizing) | beta-D-glucose 6-phosphate(2-) ⇌ 1D-myo-inositol 3-phosphate(2-) | intracellular | 5.5.1.4 | AciX9_1609 | -
MNXR15313_i: 1-Phosphatidyl-D-myo-inositol inositolphosphohydrolase | H2O + a 1-phosphatidyl-1D-myo-inositol ⇌ 1,2-diacyl-sn-glycerol + 1D-myo-inositol 1-phosphate(2-) | intracellular | 3.1.4.3, 4.6.1.13 | AciX9_0169 or AciX9_0494 or AciX9_1765 | -
MNXR3607_i: 3-Oxopropanoate:NAD+ oxidoreductase (decarboxylating, CoA-acetylating) | CoA + 3-oxopropanoate + NAD(+) ⇌ NADH(2-) + CO(2) + acetyl-CoA(4-) | intracellular | 1.2.1.-, 1.2.1.18, 1.2.1.27 | AciX9_0254 | -
MNXR5704_i: 3-Oxopropanoate:NADP+ oxidoreductase (decarboxylating, CoA-acetylating) | CO(2) + acetyl-CoA(4-) + NADPH ⇌ CoA + 3-oxopropanoate + NADP(+) | intracellular | 1.2.1.-, 1.2.1.18 | AciX9_0254 | -

Genes: AciX9_2260, AciX9_2525, AciX9_4058, AciX9_0254, AciX9_2629, AciX9_1609, AciX9_0169, AciX9_0494, AciX9_1765